Alternate Carbon Metabolism in an organism or community that the file does not name
Subsystem of D2M19 (xinsun12/ChemostatModel_ModularDenitrification_clean), a genome-scale metabolic model of an organism or community that the file does not name. It holds 81 reactions and 65 genes.
The model file names no subsystems; reactions are grouped by the subsystem or pathway that their identifiers have in BiGG, VMH, KEGG or MetaCyc, so a group may be only a fragment of its pathway.

- H2O + 2-Hydroxyhepta-2-4-dienedioate -> 2,4-Dihydroxyhept-2-enedioate in the cytosol. 2hh24dd hydratase, encoded by SEED_fig_6666666_289150_peg_282.
- 2,4-Dihydroxyhept-2-enedioate -> Pyruvate + Succinic semialdehyde in the cytosol. 2,4-dihydroxyhept-2-ene-1,7-dioic acid aldolase (EC 4.1.2.52), encoded by SEED_fig_6666666_289150_peg_2611.
- Methylisocitrate <-> Pyruvate + Succinate in the cytosol. Methylisocitrate lyase (EC 4.1.3.30), encoded by SEED_fig_6666666_289150_peg_1680.
- Succinyl-CoA + 3-Methylbutanoic acid <-> Succinate + Isovaleryl-CoA in the cytosol. 3-oxoacid CoA-transferase (Succinyl-CoA: 3-methylbutanoate), encoded by SEED_fig_6666666_289150_peg_2312.
- 4-Methyl-2-oxopentanoate + CoA + Ferredoxin (oxidized form 4:2) <-> CO2 + H+ + Isovaleryl-CoA + Ferredoxin (reduced form 4:2) in the cytosol. 4-methyl-2-oxopentaoate dehydrogenase (ferredoxin), no gene assigned.
- Propanoyl-CoA + Succinate -> Propionate (n-C3:0) + Succinyl-CoA in the cytosol. Propanoyl-CoA: succinate CoA-transferase (EC 2.8.3.1), encoded by SEED_fig_6666666_289150_peg_2312.
- ATP + CoA + Propionate (n-C3:0) -> ADP + Phosphate + Propanoyl-CoA in the cytosol. Acetate-CoA ligase (ADP-forming) (EC 6.2.1.13), encoded by SEED_fig_6666666_289150_peg_2246.
- H2O + Oxaloacetate + Propanoyl-CoA -> 2-Methylcitrate + CoA + H+ in the cytosol. 2-methylcitrate synthase (EC 2.3.3.5), encoded by SEED_fig_6666666_289150_peg_1679.
- 2-Methylcitrate -> Cis-2-Methylaconitate + H2O in the cytosol. 2-methylcitrate dehydratase (EC 4.2.1.79), encoded by SEED_fig_6666666_289150_peg_1674.
- Cis-2-Methylaconitate + H2O <-> Methylisocitrate in the cytosol. 2-methylisocitrate dehydratase (EC 4.2.1.99), encoded by SEED_fig_6666666_289150_peg_1678 or SEED_fig_6666666_289150_peg_1905 or SEED_fig_6666666_289150_peg_849.
- Phosphate + Propanoyl-CoA -> CoA + Propanoyl phosphate in the cytosol. Phosphate acetyltransferase (EC 2.3.1.8), encoded by SEED_fig_6666666_289150_peg_3767.
- ADP + Propanoyl phosphate <-> ATP + Propionate (n-C3:0) in the cytosol. Propionate kinase (EC 2.7.2.15), encoded by SEED_fig_6666666_289150_peg_3768.
- Succinyl-CoA -> (R)-Methylmalonyl-CoA in the cytosol. Methylmalonyl-CoA mutase (EC 5.4.99.2), no gene assigned.
- (R)-Methylmalonyl-CoA <-> (S)-Methylmalonyl-CoA in the cytosol. Methylmalonyl-CoA epimerase (EC 5.1.99.1), encoded by SEED_fig_6666666_289150_peg_2652.
- H+ + (S)-Methylmalonyl-CoA -> CO2 + Propanoyl-CoA in the cytosol. Methylmalonyl-CoA decarboxylase (EC 4.1.1.9), no gene assigned.
- D-Ribulose 5-phosphate <-> D-Arabinose 5-phosphate in the cytosol. Arabinose-5-phosphate isomerase (EC 5.3.1.13), encoded by SEED_fig_6666666_289150_peg_2868.
- N-acetylmuramate 6-phosphate + H2O -> N-Acetyl-D-glucosamine 6-phosphate + D-Lactate in the cytosol. N-acetylmuramate 6-phosphate hydrolase (EC 4.2.1.126), no gene assigned.
- N-Acetyl-D-mannosamine 6-phosphate <-> N-Acetyl-D-glucosamine 6-phosphate in the cytosol. N-acetylmannosamine 6-phosphate epimerase (EC 5.1.3.9), no gene assigned.
- Methanol + NAD+ <-> Formaldehyde + H+ + NADH in the cytosol. Alcohol dehydrogenase (methanol) (EC 1.1.1.244), encoded by SEED_fig_6666666_289150_peg_1341 or SEED_fig_6666666_289150_peg_3290.
- D-Glyceraldehyde + H+ + NADH <-> Glycerol + NAD+ in the cytosol. Alcohol dehydrogenase (glycerol) (EC 1.1.1.72), encoded by SEED_fig_6666666_289150_peg_2694 or SEED_fig_6666666_289150_peg_315 or SEED_fig_6666666_289150_peg_3297 or SEED_fig_6666666_289150_peg_696.
- ATP + Glycerol -> ADP + Glycerol 3-phosphate + H+ in the cytosol. Glycerol kinase (EC 2.7.1.30), encoded by SEED_fig_6666666_289150_peg_1861.
- Glycerol 3-phosphate + NADP+ <-> Dihydroxyacetone phosphate + H+ + NADPH in the cytosol. Glycerol-3-phosphate dehydrogenase (NADP) (EC 1.1.1.94), encoded by SEED_fig_6666666_289150_peg_1512.
- NAD+ + Butanol <-> Butanal + H+ + NADH in the cytosol. Alcohol dehydrogenase (butanol) (EC 1.1.1, 1.1.1.-), encoded by SEED_fig_6666666_289150_peg_1341 or SEED_fig_6666666_289150_peg_3297.
- H2O + NADP+ + Propanal -> 2 H+ + NADPH + Propionate (n-C3:0) in the cytosol. Aldehyde dehydrogenase (propanal, NADP), encoded by SEED_fig_6666666_289150_peg_1339.
- Allantoate + 2 H+ + 2 H2O -> CO2 + 2 Ammonium + (-)-Ureidoglycolate in the cytosol. Allantoate amidohydrolase (EC 3.5.3.9), no gene assigned.
- D Arabinose <-> D-Ribulose in the cytosol. L-fucose isomerase (EC 5.3.1.3), encoded by SEED_fig_6666666_289150_peg_2748.
- L-Arginine + H2O -> L-Citrulline + Ammonium in the cytosol. Arginine deiminase (EC 3.5.3.6), encoded by SEED_fig_6666666_289150_peg_337.
- H2O + Cyclic diguanosine monophosphate -> H+ + 5-Phosphoguanylyl(3->5)guanosine in the cytosol. 3,5-cyclic-nucleotide phosphodiesterase, encoded by SEED_fig_6666666_289150_peg_1107 or SEED_fig_6666666_289150_peg_2250 or SEED_fig_6666666_289150_peg_25 or SEED_fig_6666666_289150_peg_2698 or SEED_fig_6666666_289150_peg_2763 or SEED_fig_6666666_289150_peg_329 or SEED_fig_6666666_289150_peg_3729 or SEED_fig_6666666_289150_peg_3769 or SEED_fig_6666666_289150_peg_857.
- Diacetylchitobiose-6-phosphate + H2O -> N-Acetyl-D-glucosamine + N-Acetyl-D-glucosamine 6-phosphate in the cytosol. Diacetylchitobiose-6-phosphate hydrolase, no gene assigned.
- Dihydroxyacetone + Phosphoenolpyruvate -> Dihydroxyacetone phosphate + Pyruvate in the cytosol. Dihydroxyacetone phosphotransferase (EC 2.7.1.121), encoded by SEED_fig_6666666_289150_peg_1217 or (SEED_fig_6666666_289150_peg_1217 and SEED_fig_6666666_289150_peg_2877).
- D-tartrate -> H2O + Oxaloacetate in the cytosol. D(-)-tartrate dehydratase (EC 4.2.1.81), no gene assigned.
- Butanoyl-CoA + FAD + H2O + NAD+ -> Acetoacetyl-CoA + FADH2 + H+ + NADH in the cytosol. Fatty acid oxidation (Butanoyl-CoA ), encoded by SEED_fig_6666666_289150_peg_905.
- H2O + Sucrose 6-phosphate -> D-Fructose + D-Glucose 6-phosphate in the cytosol. Beta-fructofuranosidase (EC 3.2.1.26), no gene assigned.
- ATP + D-Fructose -> ADP + D-Fructose 6-phosphate + H+ in the cytosol. Hexokinase (D-fructose:ATP) (EC 2.7.1.4), no gene assigned.
- D-Mannitol 1-phosphate + NAD+ <-> D-Fructose 6-phosphate + H+ + NADH in the cytosol. Mannitol-1-phosphate 5-dehydrogenase (EC 1.1.1.17), no gene assigned.
- D-Mannose 6-phosphate <-> D-Fructose 6-phosphate in the cytosol. Mannose-6-phosphate isomerase (EC 5.3.1.8), encoded by SEED_fig_6666666_289150_peg_2161.
- NAD+ + D-Sorbitol 6-phosphate <-> D-Fructose 6-phosphate + H+ + NADH in the cytosol. Sorbitol-6-phosphate dehydrogenase (EC 1.1.1.140), no gene assigned.
- D-Glucose 1-phosphate <-> D-Glucose 6-phosphate in the cytosol. Phosphoglucomutase (EC 5.4.2.5), encoded by SEED_fig_6666666_289150_peg_179 or SEED_fig_6666666_289150_peg_2340.
- Formyl-CoA + Oxalate <-> Formate + Oxalyl-CoA in the cytosol. Formyl-CoA Transferase (EC 2.8.3.16), encoded by SEED_fig_6666666_289150_peg_1324.
- ATP + D-Fructose 1-phosphate -> ADP + D-Fructose 1,6-bisphosphate + H+ in the cytosol. Fructose-1-phosphate kinase (EC 2.7.1.56), no gene assigned.
- Glycerol 2-phosphate + H2O -> Glycerol + Phosphate in the cytosol. Glycerol-2-phosphate phosphatase (EC 3.1.3.19), encoded by SEED_fig_6666666_289150_peg_1006.
- ATP + D-Galactose <-> ADP + Alpha-D-Galactose 1-phosphate + H+ in the cytosol. Galactokinase (EC 2.7.1.6), no gene assigned.
- Alpha-D-Galactose 1-phosphate + UDPglucose <-> D-Glucose 1-phosphate + UDPgalactose in the cytosol. UDPglucose--hexose-1-phosphate uridylyltransferase (EC 2.7.7.12), no gene assigned.
- Maltopentaose + Phosphate <-> D-Glucose 1-phosphate + Maltotetraose in the cytosol. Maltodextrin phosphorylase (maltopentaose) (EC 2.4.1.1), no gene assigned.
- Maltohexaose + Phosphate <-> D-Glucose 1-phosphate + Maltopentaose in the cytosol. Maltodextrin phosphorylase (maltohexaose) (EC 2.4.1.1), no gene assigned.
- Maltoheptaose + Phosphate <-> D-Glucose 1-phosphate + Maltohexaose in the cytosol. Maltodextrin phosphorylase (maltoheptaose) (EC 2.4.1.1), no gene assigned.
- H2O + Maltotetraose -> D-Glucose + Maltotriose in the cytosol. Maltodextrin glucosidase (maltotetraose), no gene assigned.
- Maltose + Maltotriose -> D-Glucose + Maltotetraose in the cytosol. Amylomaltase (maltotriose) (EC 2.4.1.25), no gene assigned.
- H2O + Maltotriose -> D-Glucose + Maltose in the cytosol. Maltodextrin glucosidase (maltotriose) (EC 3.2.1.20), no gene assigned.
- Trehalose <-> Maltose in the cytosol. Maltose trehalose isomerase (EC 5.4.99.16), encoded by SEED_fig_6666666_289150_peg_2643.
- UDPglucose <-> UDPgalactose in the cytosol. UDPglucose 4-epimerase (EC 5.1.3.2), encoded by SEED_fig_6666666_289150_peg_1746 or SEED_fig_6666666_289150_peg_2165 or SEED_fig_6666666_289150_peg_2182 or SEED_fig_6666666_289150_peg_2565 or SEED_fig_6666666_289150_peg_3771.
- D-Glucarate -> 5-Dehydro-4-deoxy-D-glucarate + H2O in the cytosol. Glucarate dehydratase (EC 4.2.1.40), no gene assigned.
- 5-Dehydro-4-deoxy-D-glucarate -> 2-Hydroxy-3-oxopropanoate + Pyruvate in the cytosol. 5-dehydro-4-deoxyglucarate aldolase (EC 4.1.2.20), encoded by SEED_fig_6666666_289150_peg_691.
- Hydroxypyruvate <-> 2-Hydroxy-3-oxopropanoate in the cytosol. Hydroxypyruvate isomerase (EC 5.3.1.22), encoded by SEED_fig_6666666_289150_peg_822.
- 2-Hydroxy-3-oxopropanoate + H+ + NADH <-> (R)-Glycerate + NAD+ in the cytosol. Tartronate semialdehyde reductase (EC 1.1.1.60), encoded by SEED_fig_6666666_289150_peg_821.
- H+ + Hydroxypyruvate + NADH -> (R)-Glycerate + NAD+ in the cytosol. Hydroxypyruvate reductase (NADH) (EC 1.1.1.81), encoded by SEED_fig_6666666_289150_peg_3603.
- H2O + L-Lactaldehyde + NAD+ -> 2 H+ + L-Lactate + NADH in the cytosol. Lactaldehyde dehydrogenase (EC 1.2.1.22), encoded by SEED_fig_6666666_289150_peg_315.
- H+ + L-Lactaldehyde + NADH <-> (S)-Propane-1,2-diol + NAD+ in the cytosol. Lacaldehyde reductase (S-propane-1,2-diol forming) (EC 1.1.1.77), encoded by SEED_fig_6666666_289150_peg_3297.
- D-Malate + NAD+ -> CO2 + NADH + Pyruvate in the cytosol. Malate decarboxylating oxidoreductase (decarboxylating) (EC 1.1.1.83), encoded by SEED_fig_6666666_289150_peg_2240.
- H2O + 2-Oxopent-4-enoate -> 4-Hydroxy-2-oxopentanoate in the cytosol. 2-oxopent-4-enoate hydratase (EC 4.2.1.80), encoded by SEED_fig_6666666_289150_peg_282 or SEED_fig_6666666_289150_peg_285.
- 4-Hydroxy-2-oxopentanoate -> Acetaldehyde + Pyruvate in the cytosol. 4-hydroxy-2-oxopentanoate aldolase (EC 4.1.3.39), encoded by SEED_fig_6666666_289150_peg_283.
- Acetaldehyde + H2O + NAD+ -> Acetate + 2 H+ + NADH in the cytosol. Aldehyde dehydrogenase (acetaldehyde, NAD) (EC 1.2.1.5), encoded by SEED_fig_6666666_289150_peg_1339 or SEED_fig_6666666_289150_peg_1851.
- Acetaldehyde + H2O + NADP+ -> Acetate + 2 H+ + NADPH in the cytosol. Aldehyde dehydrogenase (acetaldehyde, NADP) (EC 1.2.1.5), encoded by SEED_fig_6666666_289150_peg_1339.
- ATP + CoA + Phenylacetic acid -> AMP + Phenylacetyl-CoA + Diphosphate in the cytosol. Phenylacetate-CoA ligase (EC 6.2.1.30), encoded by SEED_fig_6666666_289150_peg_221.
- H+ + NADPH + O2 + Phenylacetyl-CoA -> H2O + NADP+ + Ring 1,2-epoxyphenylacetyl-CoA in the cytosol. Ring 1,2-phenylacetyl-CoA epoxidase (NADPH), no gene assigned.
- Ring 1,2-epoxyphenylacetyl-CoA <-> 2-oxepin-2(3H)-ylideneacetyl-CoA in the cytosol. Ring 1,2-epoxyphenylacetyl-CoA isomerase (oxepin-CoA forming), encoded by SEED_fig_6666666_289150_peg_250.
- 2-oxepin-2(3H)-ylideneacetyl-CoA + 2 H2O + NADP+ -> 3-oxo-5,6-dehydrosuberyl-CoA + 2 H+ + NADPH in the cytosol. Oxepin-CoA hydrolase/ 3-oxo-5,6-dehydrosuberyl-CoA semialdehyde dehydrogenase (NADP+), no gene assigned.
- 3-oxo-5,6-dehydrosuberyl-CoA + CoA -> 2,3-dehydroadipyl-CoA + Acetyl-CoA in the cytosol. 3-oxo-5,6-dehydrosuberyl-CoA thiolase (EC 2.3.1.223), encoded by SEED_fig_6666666_289150_peg_220 and SEED_fig_6666666_289150_peg_250.
- 2,3-dehydroadipyl-CoA + H2O <-> (3S)-3-Hydroxyadipyl-CoA in the cytosol. 2,3-dehydroadipyl-CoA hydratase (EC 4.2.1.17), encoded by SEED_fig_6666666_289150_peg_2199 or SEED_fig_6666666_289150_peg_2740.
- (3S)-3-Hydroxyadipyl-CoA + NAD+ <-> H+ + NADH + 3-Oxoadipyl-CoA in the cytosol. 3-hydroxyadipyl-CoA dehydrogenase (NAD+) (EC 1.1.1.35), no gene assigned.
- 2-Phosphoglycolate + H2O -> Glycolate + Phosphate in the cytosol. Phosphoglycolate phosphatase (EC 3.1.3.18), encoded by SEED_fig_6666666_289150_peg_991.
- Glycolate + Ubiquinone-8 -> Glyoxylate + Ubiquinol-8 in the cytosol. Glycolate oxidase, encoded by SEED_fig_6666666_289150_peg_1368.
- Glycolate + Menaquinone 8 -> Glyoxylate + Menaquinol 8 in the cytosol. Glycolate oxidase, encoded by SEED_fig_6666666_289150_peg_1368.
- 2-Demethylmenaquinone 8 + Glycolate -> 2-Demethylmenaquinol 8 + Glyoxylate in the cytosol. Glycolate oxidase, encoded by SEED_fig_6666666_289150_peg_1368.
- D-Mannose 1-phosphate <-> D-Mannose 6-phosphate in the cytosol. Phosphomannomutase (EC 5.4.2.8), encoded by SEED_fig_6666666_289150_peg_179 or SEED_fig_6666666_289150_peg_959.
- Alpha-D-Ribose 1-phosphate <-> Alpha-D-Ribose 5-phosphate in the cytosol. Phosphopentomutase (EC 5.4.2, 5.4.2.2, 5.4.2.7), encoded by SEED_fig_6666666_289150_peg_179.
- ATP + D-Ribose -> ADP + H+ + Alpha-D-Ribose 5-phosphate in the cytosol. Ribokinase (EC 2.7.1.15), no gene assigned.
- H2O + Sucrose -> D-Fructose + D-Glucose in the cytosol. Sucrose hydrolyzing enzyme (EC 3.2.1.48), no gene assigned.
- H2O + Alpha,alpha'-Trehalose 6-phosphate -> D-Glucose 6-phosphate + D-Glucose in the cytosol. Trehalose-6-phosphate hydrolase (EC 3.2.1.93), no gene assigned.
- D-Xylose <-> D-Xylulose in the cytosol. Xylose isomerase (EC 5.3.1.5), no gene assigned.
- ATP + D-Xylulose -> ADP + H+ + D-Xylulose 5-phosphate in the cytosol. Xylulokinase (EC 2.7.1.17), encoded by SEED_fig_6666666_289150_peg_1366.